blankName (saracardoso/Metabolic_Models): Protein assembly
Organism: Homo sapiens
24 reactions and 13 genes.

1. MAR05151
   1827 ATP + 13 glycyl-tRNA(gly) + 1828 H2O + 63 L-alanyl-tRNA(ala) + 27 L-arginyl-tRNA(arg) + 17 L-asparaginyl-tRNA(asn) + 36 L-aspartyl-tRNA(asp) + 35 L-cysteinyl-tRNA(cys) + 20 L-glutaminyl-tRNA(gln) + 62 L-glutamyl-tRNA(glu) + 16 L-histidyl-tRNA(his) + 9 L-isoleucyl-tRNA(ile) + 64 L-leucyl-tRNA(leu) + 60 L-lysyl-tRNA(lys) + 7 L-methionyl-tRNA(met) + 35 L-phenylalanyl-tRNA(phe) + 24 L-prolyl-tRNA(pro) + 28 L-seryl-tRNA(ser) + 29 L-threonyl-tRNA(thr) + 2 L-tryptophanyl-tRNA(trp) + 19 L-tyrosyl-tRNA(tyr) + 43 L-valyl-tRNA(val) -> 1827 ADP + albumin + 2425 H+ + 1827 Pi + 63 tRNA(ala) + 27 tRNA(arg) + 17 tRNA(asn) + 36 tRNA(asp) + 35 tRNA(cys) + 20 tRNA(gln) + 62 tRNA(glu) + 13 tRNA(gly) + 16 tRNA(his) + 9 tRNA(ile) + 64 tRNA(leu) + 60 tRNA(lys) + 7 tRNA(met) + 35 tRNA(phe) + 24 tRNA(pro) + 28 tRNA(ser) + 29 tRNA(thr) + 2 tRNA(trp) + 19 tRNA(tyr) + 43 tRNA(val)  (cytosol)
   Genes: ALB Closed in the default model.

2. MAR05152
   1269 ATP + 16 glycyl-tRNA(gly) + 1270 H2O + 34 L-alanyl-tRNA(ala) + 16 L-arginyl-tRNA(arg) + 19 L-asparaginyl-tRNA(asn) + 25 L-aspartyl-tRNA(asp) + 3 L-cysteinyl-tRNA(cys) + 17 L-glutaminyl-tRNA(gln) + 29 L-glutamyl-tRNA(glu) + 9 L-histidyl-tRNA(his) + 20 L-isoleucyl-tRNA(ile) + 59 L-leucyl-tRNA(leu) + 26 L-lysyl-tRNA(lys) + 14 L-methionyl-tRNA(met) + 25 L-phenylalanyl-tRNA(phe) + 16 L-prolyl-tRNA(pro) + 30 L-seryl-tRNA(ser) + 29 L-threonyl-tRNA(thr) + 3 L-tryptophanyl-tRNA(trp) + 9 L-tyrosyl-tRNA(tyr) + 24 L-valyl-tRNA(val) -> 1269 ADP + antichymotrypsin + 1680 H+ + 1269 Pi + 34 tRNA(ala) + 16 tRNA(arg) + 19 tRNA(asn) + 25 tRNA(asp) + 3 tRNA(cys) + 17 tRNA(gln) + 29 tRNA(glu) + 16 tRNA(gly) + 9 tRNA(his) + 20 tRNA(ile) + 59 tRNA(leu) + 26 tRNA(lys) + 14 tRNA(met) + 25 tRNA(phe) + 16 tRNA(pro) + 30 tRNA(ser) + 29 tRNA(thr) + 3 tRNA(trp) + 9 tRNA(tyr) + 24 tRNA(val)  (cytosol)
   Genes: SERPINA3 Closed in the default model.

3. MAR05153
   1254 ATP + 24 glycyl-tRNA(gly) + 1255 H2O + 26 L-alanyl-tRNA(ala) + 7 L-arginyl-tRNA(arg) + 19 L-asparaginyl-tRNA(asn) + 24 L-aspartyl-tRNA(asp) + 3 L-cysteinyl-tRNA(cys) + 18 L-glutaminyl-tRNA(gln) + 32 L-glutamyl-tRNA(glu) + 13 L-histidyl-tRNA(his) + 20 L-isoleucyl-tRNA(ile) + 51 L-leucyl-tRNA(leu) + 34 L-lysyl-tRNA(lys) + 10 L-methionyl-tRNA(met) + 27 L-phenylalanyl-tRNA(phe) + 19 L-prolyl-tRNA(pro) + 25 L-seryl-tRNA(ser) + 30 L-threonyl-tRNA(thr) + 3 L-tryptophanyl-tRNA(trp) + 6 L-tyrosyl-tRNA(tyr) + 27 L-valyl-tRNA(val) -> 1254 ADP + antitrypsin + 1657 H+ + 1254 Pi + 26 tRNA(ala) + 7 tRNA(arg) + 19 tRNA(asn) + 24 tRNA(asp) + 3 tRNA(cys) + 18 tRNA(gln) + 32 tRNA(glu) + 24 tRNA(gly) + 13 tRNA(his) + 20 tRNA(ile) + 51 tRNA(leu) + 34 tRNA(lys) + 10 tRNA(met) + 27 tRNA(phe) + 19 tRNA(pro) + 25 tRNA(ser) + 30 tRNA(thr) + 3 tRNA(trp) + 6 tRNA(tyr) + 27 tRNA(val)  (cytosol)
   Genes: SERPINA1 Closed in the default model.

4. MAR05154
   13683 ATP + 207 glycyl-tRNA(gly) + 13684 H2O + 275 L-alanyl-tRNA(ala) + 150 L-arginyl-tRNA(arg) + 247 L-asparaginyl-tRNA(asn) + 233 L-aspartyl-tRNA(asp) + 25 L-cysteinyl-tRNA(cys) + 230 L-glutaminyl-tRNA(gln) + 298 L-glutamyl-tRNA(glu) + 115 L-histidyl-tRNA(his) + 285 L-isoleucyl-tRNA(ile) + 533 L-leucyl-tRNA(leu) + 357 L-lysyl-tRNA(lys) + 79 L-methionyl-tRNA(met) + 224 L-phenylalanyl-tRNA(phe) + 171 L-prolyl-tRNA(pro) + 392 L-seryl-tRNA(ser) + 300 L-threonyl-tRNA(thr) + 37 L-tryptophanyl-tRNA(trp) + 151 L-tyrosyl-tRNA(tyr) + 252 L-valyl-tRNA(val) -> 13683 ADP + apoB100 + 18220 H+ + 13683 Pi + 275 tRNA(ala) + 150 tRNA(arg) + 247 tRNA(asn) + 233 tRNA(asp) + 25 tRNA(cys) + 230 tRNA(gln) + 298 tRNA(glu) + 207 tRNA(gly) + 115 tRNA(his) + 285 tRNA(ile) + 533 tRNA(leu) + 357 tRNA(lys) + 79 tRNA(met) + 224 tRNA(phe) + 171 tRNA(pro) + 392 tRNA(ser) + 300 tRNA(thr) + 37 tRNA(trp) + 151 tRNA(tyr) + 252 tRNA(val)  (cytosol)
   Genes: APOB Closed in the default model.

5. MAR05155
   372 ATP + 6 glycyl-tRNA(gly) + 373 H2O + 11 L-alanyl-tRNA(ala) + 9 L-arginyl-tRNA(arg) + L-asparaginyl-tRNA(asn) + 8 L-aspartyl-tRNA(asp) + 2 L-cysteinyl-tRNA(cys) + 7 L-glutaminyl-tRNA(gln) + 5 L-glutamyl-tRNA(glu) + L-histidyl-tRNA(his) + 4 L-isoleucyl-tRNA(ile) + 20 L-leucyl-tRNA(leu) + 4 L-lysyl-tRNA(lys) + 5 L-methionyl-tRNA(met) + 3 L-phenylalanyl-tRNA(phe) + 9 L-prolyl-tRNA(pro) + 8 L-seryl-tRNA(ser) + 6 L-threonyl-tRNA(thr) + 4 L-tyrosyl-tRNA(tyr) + 11 L-valyl-tRNA(val) -> 372 ADP + apo-[ACP] + 496 H+ + 372 Pi + 11 tRNA(ala) + 9 tRNA(arg) + tRNA(asn) + 8 tRNA(asp) + 2 tRNA(cys) + 7 tRNA(gln) + 5 tRNA(glu) + 6 tRNA(gly) + tRNA(his) + 4 tRNA(ile) + 20 tRNA(leu) + 4 tRNA(lys) + 5 tRNA(met) + 3 tRNA(phe) + 9 tRNA(pro) + 8 tRNA(ser) + 6 tRNA(thr) + 4 tRNA(tyr) + 11 tRNA(val)  (cytosol) Closed in the default model.

6. MAR05156
   261 ATP + 3 glycyl-tRNA(gly) + 262 H2O + 3 L-alanyl-tRNA(ala) + L-arginyl-tRNA(arg) + L-asparaginyl-tRNA(asn) + 13 L-aspartyl-tRNA(asp) + L-cysteinyl-tRNA(cys) + 3 L-glutaminyl-tRNA(gln) + 9 L-glutamyl-tRNA(glu) + L-histidyl-tRNA(his) + 8 L-isoleucyl-tRNA(ile) + 10 L-leucyl-tRNA(leu) + 7 L-lysyl-tRNA(lys) + 5 L-methionyl-tRNA(met) + 3 L-phenylalanyl-tRNA(phe) + 5 L-prolyl-tRNA(pro) + 3 L-seryl-tRNA(ser) + L-threonyl-tRNA(thr) + 4 L-tyrosyl-tRNA(tyr) + 6 L-valyl-tRNA(val) -> 261 ADP + 334 H+ + mitoApo-[ACP] + 261 Pi + 3 tRNA(ala) + tRNA(arg) + tRNA(asn) + 13 tRNA(asp) + tRNA(cys) + 3 tRNA(gln) + 9 tRNA(glu) + 3 tRNA(gly) + tRNA(his) + 8 tRNA(ile) + 10 tRNA(leu) + 7 tRNA(lys) + 5 tRNA(met) + 3 tRNA(phe) + 5 tRNA(pro) + 3 tRNA(ser) + tRNA(thr) + 4 tRNA(tyr) + 6 tRNA(val)  (cytosol) Closed in the default model.

7. MAR05157
   249 ATP + 3 glycyl-tRNA(gly) + 250 H2O + 5 L-alanyl-tRNA(ala) + 4 L-arginyl-tRNA(arg) + L-asparaginyl-tRNA(asn) + 4 L-aspartyl-tRNA(asp) + 3 L-glutaminyl-tRNA(gln) + 8 L-glutamyl-tRNA(glu) + 4 L-isoleucyl-tRNA(ile) + 12 L-leucyl-tRNA(leu) + 9 L-lysyl-tRNA(lys) + 2 L-methionyl-tRNA(met) + 4 L-phenylalanyl-tRNA(phe) + 4 L-prolyl-tRNA(pro) + 9 L-seryl-tRNA(ser) + 3 L-threonyl-tRNA(thr) + L-tryptophanyl-tRNA(trp) + 7 L-valyl-tRNA(val) -> 249 ADP + apoC1 + 333 H+ + 249 Pi + 5 tRNA(ala) + 4 tRNA(arg) + tRNA(asn) + 4 tRNA(asp) + 3 tRNA(gln) + 8 tRNA(glu) + 3 tRNA(gly) + 4 tRNA(ile) + 12 tRNA(leu) + 9 tRNA(lys) + 2 tRNA(met) + 4 tRNA(phe) + 4 tRNA(pro) + 9 tRNA(ser) + 3 tRNA(thr) + tRNA(trp) + 7 tRNA(val)  (cytosol)
   Genes: APOC1 Closed in the default model.

8. MAR05158
   303 ATP + 5 glycyl-tRNA(gly) + 304 H2O + 7 L-alanyl-tRNA(ala) + 2 L-arginyl-tRNA(arg) + L-asparaginyl-tRNA(asn) + 4 L-aspartyl-tRNA(asp) + 8 L-glutaminyl-tRNA(gln) + 8 L-glutamyl-tRNA(glu) + L-isoleucyl-tRNA(ile) + 15 L-leucyl-tRNA(leu) + 6 L-lysyl-tRNA(lys) + 3 L-methionyl-tRNA(met) + 4 L-phenylalanyl-tRNA(phe) + 5 L-prolyl-tRNA(pro) + 9 L-seryl-tRNA(ser) + 10 L-threonyl-tRNA(thr) + L-tryptophanyl-tRNA(trp) + 5 L-tyrosyl-tRNA(tyr) + 7 L-valyl-tRNA(val) -> 303 ADP + apoC2 + 400 H+ + 303 Pi + 7 tRNA(ala) + 2 tRNA(arg) + tRNA(asn) + 4 tRNA(asp) + 8 tRNA(gln) + 8 tRNA(glu) + 5 tRNA(gly) + tRNA(ile) + 15 tRNA(leu) + 6 tRNA(lys) + 3 tRNA(met) + 4 tRNA(phe) + 5 tRNA(pro) + 9 tRNA(ser) + 10 tRNA(thr) + tRNA(trp) + 5 tRNA(tyr) + 7 tRNA(val)  (cytosol)
   Genes: APOC2 Closed in the default model.

9. MAR05159
   297 ATP + 3 glycyl-tRNA(gly) + 298 H2O + 15 L-alanyl-tRNA(ala) + 4 L-arginyl-tRNA(arg) + 7 L-aspartyl-tRNA(asp) + 6 L-glutaminyl-tRNA(gln) + 5 L-glutamyl-tRNA(glu) + L-histidyl-tRNA(his) + 11 L-leucyl-tRNA(leu) + 6 L-lysyl-tRNA(lys) + 3 L-methionyl-tRNA(met) + 4 L-phenylalanyl-tRNA(phe) + 3 L-prolyl-tRNA(pro) + 12 L-seryl-tRNA(ser) + 5 L-threonyl-tRNA(thr) + 3 L-tryptophanyl-tRNA(trp) + 2 L-tyrosyl-tRNA(tyr) + 9 L-valyl-tRNA(val) -> 297 ADP + apoC3 + 394 H+ + 297 Pi + 15 tRNA(ala) + 4 tRNA(arg) + 7 tRNA(asp) + 6 tRNA(gln) + 5 tRNA(glu) + 3 tRNA(gly) + tRNA(his) + 11 tRNA(leu) + 6 tRNA(lys) + 3 tRNA(met) + 4 tRNA(phe) + 3 tRNA(pro) + 12 tRNA(ser) + 5 tRNA(thr) + 3 tRNA(trp) + 2 tRNA(tyr) + 9 tRNA(val)  (cytosol)
   Genes: APOC3 Closed in the default model.

10. MAR05160
   8022 ATP + 262 glycyl-tRNA(gly) + 8023 H2O + 134 L-alanyl-tRNA(ala) + 134 L-arginyl-tRNA(arg) + 138 L-asparaginyl-tRNA(asn) + 176 L-aspartyl-tRNA(asp) + 48 L-cysteinyl-tRNA(cys) + 110 L-glutaminyl-tRNA(gln) + 186 L-glutamyl-tRNA(glu) + 62 L-histidyl-tRNA(his) + 104 L-isoleucyl-tRNA(ile) + 166 L-leucyl-tRNA(leu) + 154 L-lysyl-tRNA(lys) + 48 L-methionyl-tRNA(met) + 98 L-phenylalanyl-tRNA(phe) + 114 L-prolyl-tRNA(pro) + 278 L-seryl-tRNA(ser) + 182 L-threonyl-tRNA(thr) + 60 L-tryptophanyl-tRNA(trp) + 98 L-tyrosyl-tRNA(tyr) + 122 L-valyl-tRNA(val) -> 8022 ADP + fibrinogen + 10622 H+ + 8022 Pi + 134 tRNA(ala) + 134 tRNA(arg) + 138 tRNA(asn) + 176 tRNA(asp) + 48 tRNA(cys) + 110 tRNA(gln) + 186 tRNA(glu) + 262 tRNA(gly) + 62 tRNA(his) + 104 tRNA(ile) + 166 tRNA(leu) + 154 tRNA(lys) + 48 tRNA(met) + 98 tRNA(phe) + 114 tRNA(pro) + 278 tRNA(ser) + 182 tRNA(thr) + 60 tRNA(trp) + 98 tRNA(tyr) + 122 tRNA(val)  (cytosol)
   Genes: FGA Closed in the default model.

11. MAR05161
   1218 ATP + 31 glycyl-tRNA(gly) + 1219 H2O + 30 L-alanyl-tRNA(ala) + 9 L-arginyl-tRNA(arg) + 21 L-asparaginyl-tRNA(asn) + 25 L-aspartyl-tRNA(asp) + 12 L-cysteinyl-tRNA(cys) + 17 L-glutaminyl-tRNA(gln) + 25 L-glutamyl-tRNA(glu) + 13 L-histidyl-tRNA(his) + 18 L-isoleucyl-tRNA(ile) + 31 L-leucyl-tRNA(leu) + 35 L-lysyl-tRNA(lys) + 5 L-methionyl-tRNA(met) + 8 L-phenylalanyl-tRNA(phe) + 21 L-prolyl-tRNA(pro) + 18 L-seryl-tRNA(ser) + 22 L-threonyl-tRNA(thr) + 8 L-tryptophanyl-tRNA(trp) + 21 L-tyrosyl-tRNA(tyr) + 36 L-valyl-tRNA(val) -> 1218 ADP + 1618 H+ + haptoglobin + 1218 Pi + 30 tRNA(ala) + 9 tRNA(arg) + 21 tRNA(asn) + 25 tRNA(asp) + 12 tRNA(cys) + 17 tRNA(gln) + 25 tRNA(glu) + 31 tRNA(gly) + 13 tRNA(his) + 18 tRNA(ile) + 31 tRNA(leu) + 35 tRNA(lys) + 5 tRNA(met) + 8 tRNA(phe) + 21 tRNA(pro) + 18 tRNA(ser) + 22 tRNA(thr) + 8 tRNA(trp) + 21 tRNA(tyr) + 36 tRNA(val)  (cytosol) Closed in the default model.

12. MAR05162
   2430 ATP + 62 glycyl-tRNA(gly) + 2431 H2O + 37 L-alanyl-tRNA(ala) + 42 L-arginyl-tRNA(arg) + 40 L-asparaginyl-tRNA(asn) + 36 L-aspartyl-tRNA(asp) + 48 L-cysteinyl-tRNA(cys) + 31 L-glutaminyl-tRNA(gln) + 56 L-glutamyl-tRNA(glu) + 24 L-histidyl-tRNA(his) + 22 L-isoleucyl-tRNA(ile) + 48 L-leucyl-tRNA(leu) + 49 L-lysyl-tRNA(lys) + 11 L-methionyl-tRNA(met) + 21 L-phenylalanyl-tRNA(phe) + 69 L-prolyl-tRNA(pro) + 56 L-seryl-tRNA(ser) + 61 L-threonyl-tRNA(thr) + 19 L-tryptophanyl-tRNA(trp) + 30 L-tyrosyl-tRNA(tyr) + 48 L-valyl-tRNA(val) -> 2430 ADP + 3239 H+ + 2430 Pi + plasminogen + 37 tRNA(ala) + 42 tRNA(arg) + 40 tRNA(asn) + 36 tRNA(asp) + 48 tRNA(cys) + 31 tRNA(gln) + 56 tRNA(glu) + 62 tRNA(gly) + 24 tRNA(his) + 22 tRNA(ile) + 48 tRNA(leu) + 49 tRNA(lys) + 11 tRNA(met) + 21 tRNA(phe) + 69 tRNA(pro) + 56 tRNA(ser) + 61 tRNA(thr) + 19 tRNA(trp) + 30 tRNA(tyr) + 48 tRNA(val)  (cytosol)
   Genes: PLG Closed in the default model.

13. MAR05163
   1866 ATP + 49 glycyl-tRNA(gly) + 1867 H2O + 42 L-alanyl-tRNA(ala) + 44 L-arginyl-tRNA(arg) + 25 L-asparaginyl-tRNA(asn) + 35 L-aspartyl-tRNA(asp) + 26 L-cysteinyl-tRNA(cys) + 26 L-glutaminyl-tRNA(gln) + 51 L-glutamyl-tRNA(glu) + 13 L-histidyl-tRNA(his) + 22 L-isoleucyl-tRNA(ile) + 51 L-leucyl-tRNA(leu) + 29 L-lysyl-tRNA(lys) + 9 L-methionyl-tRNA(met) + 21 L-phenylalanyl-tRNA(phe) + 33 L-prolyl-tRNA(pro) + 38 L-seryl-tRNA(ser) + 36 L-threonyl-tRNA(thr) + 14 L-tryptophanyl-tRNA(trp) + 21 L-tyrosyl-tRNA(tyr) + 37 L-valyl-tRNA(val) -> 1866 ADP + 2475 H+ + 1866 Pi + prothrombin + 42 tRNA(ala) + 44 tRNA(arg) + 25 tRNA(asn) + 35 tRNA(asp) + 26 tRNA(cys) + 26 tRNA(gln) + 51 tRNA(glu) + 49 tRNA(gly) + 13 tRNA(his) + 22 tRNA(ile) + 51 tRNA(leu) + 29 tRNA(lys) + 9 tRNA(met) + 21 tRNA(phe) + 33 tRNA(pro) + 38 tRNA(ser) + 36 tRNA(thr) + 14 tRNA(trp) + 21 tRNA(tyr) + 37 tRNA(val)  (cytosol)
   Genes: F2 Closed in the default model.

14. MAR05164
   2094 ATP + 52 glycyl-tRNA(gly) + 2095 H2O + 61 L-alanyl-tRNA(ala) + 27 L-arginyl-tRNA(arg) + 34 L-asparaginyl-tRNA(asn) + 45 L-aspartyl-tRNA(asp) + 40 L-cysteinyl-tRNA(cys) + 17 L-glutaminyl-tRNA(gln) + 42 L-glutamyl-tRNA(glu) + 19 L-histidyl-tRNA(his) + 15 L-isoleucyl-tRNA(ile) + 65 L-leucyl-tRNA(leu) + 58 L-lysyl-tRNA(lys) + 10 L-methionyl-tRNA(met) + 28 L-phenylalanyl-tRNA(phe) + 32 L-prolyl-tRNA(pro) + 41 L-seryl-tRNA(ser) + 30 L-threonyl-tRNA(thr) + 8 L-tryptophanyl-tRNA(trp) + 26 L-tyrosyl-tRNA(tyr) + 48 L-valyl-tRNA(val) -> MAM00186c + 2094 ADP + 2790 H+ + 2094 Pi + 61 tRNA(ala) + 27 tRNA(arg) + 34 tRNA(asn) + 45 tRNA(asp) + 40 tRNA(cys) + 17 tRNA(gln) + 42 tRNA(glu) + 52 tRNA(gly) + 19 tRNA(his) + 15 tRNA(ile) + 65 tRNA(leu) + 58 tRNA(lys) + 10 tRNA(met) + 28 tRNA(phe) + 32 tRNA(pro) + 41 tRNA(ser) + 30 tRNA(thr) + 8 tRNA(trp) + 26 tRNA(tyr) + 48 tRNA(val)  (cytosol)
   Genes: TFRC Closed in the default model.

15. MAR05165
   951 ATP + 18 glycyl-tRNA(gly) + 952 H2O + 39 L-alanyl-tRNA(ala) + 34 L-arginyl-tRNA(arg) + L-asparaginyl-tRNA(asn) + 11 L-aspartyl-tRNA(asp) + 2 L-cysteinyl-tRNA(cys) + 32 L-glutaminyl-tRNA(gln) + 40 L-glutamyl-tRNA(glu) + 2 L-histidyl-tRNA(his) + 2 L-isoleucyl-tRNA(ile) + 41 L-leucyl-tRNA(leu) + 13 L-lysyl-tRNA(lys) + 8 L-methionyl-tRNA(met) + 4 L-phenylalanyl-tRNA(phe) + 8 L-prolyl-tRNA(pro) + 14 L-seryl-tRNA(ser) + 12 L-threonyl-tRNA(thr) + 8 L-tryptophanyl-tRNA(trp) + 4 L-tyrosyl-tRNA(tyr) + 24 L-valyl-tRNA(val) -> 951 ADP + apoE + 1264 H+ + 951 Pi + 39 tRNA(ala) + 34 tRNA(arg) + tRNA(asn) + 11 tRNA(asp) + 2 tRNA(cys) + 32 tRNA(gln) + 40 tRNA(glu) + 18 tRNA(gly) + 2 tRNA(his) + 2 tRNA(ile) + 41 tRNA(leu) + 13 tRNA(lys) + 8 tRNA(met) + 4 tRNA(phe) + 8 tRNA(pro) + 14 tRNA(ser) + 12 tRNA(thr) + 8 tRNA(trp) + 4 tRNA(tyr) + 24 tRNA(val)  (cytosol)
   Genes: APOE Closed in the default model.

16. MAR05166, EC 3.4.24.19
   801 ATP + 11 glycyl-tRNA(gly) + 802 H2O + 23 L-alanyl-tRNA(ala) + 17 L-arginyl-tRNA(arg) + 5 L-asparaginyl-tRNA(asn) + 16 L-aspartyl-tRNA(asp) + 19 L-glutaminyl-tRNA(gln) + 30 L-glutamyl-tRNA(glu) + 6 L-histidyl-tRNA(his) + 41 L-leucyl-tRNA(leu) + 22 L-lysyl-tRNA(lys) + 4 L-methionyl-tRNA(met) + 8 L-phenylalanyl-tRNA(phe) + 10 L-prolyl-tRNA(pro) + 16 L-seryl-tRNA(ser) + 12 L-threonyl-tRNA(thr) + 5 L-tryptophanyl-tRNA(trp) + 7 L-tyrosyl-tRNA(tyr) + 15 L-valyl-tRNA(val) -> 801 ADP + apoA1 + 1061 H+ + 801 Pi + 23 tRNA(ala) + 17 tRNA(arg) + 5 tRNA(asn) + 16 tRNA(asp) + 19 tRNA(gln) + 30 tRNA(glu) + 11 tRNA(gly) + 6 tRNA(his) + 41 tRNA(leu) + 22 tRNA(lys) + 4 tRNA(met) + 8 tRNA(phe) + 10 tRNA(pro) + 16 tRNA(ser) + 12 tRNA(thr) + 5 tRNA(trp) + 7 tRNA(tyr) + 15 tRNA(val)  (cytosol)
   Genes: BMP1 Closed in the default model.

17. MAR05167
   315 ATP + 5 glycyl-tRNA(gly) + 316 H2O + 8 L-alanyl-tRNA(ala) + 3 L-asparaginyl-tRNA(asn) + 7 L-aspartyl-tRNA(asp) + 5 L-cysteinyl-tRNA(cys) + 5 L-glutaminyl-tRNA(gln) + 10 L-glutamyl-tRNA(glu) + L-histidyl-tRNA(his) + 4 L-isoleucyl-tRNA(ile) + 6 L-leucyl-tRNA(leu) + 12 L-lysyl-tRNA(lys) + 3 L-methionyl-tRNA(met) + 9 L-phenylalanyl-tRNA(phe) + 3 L-prolyl-tRNA(pro) + 7 L-seryl-tRNA(ser) + 4 L-threonyl-tRNA(thr) + L-tryptophanyl-tRNA(trp) + L-tyrosyl-tRNA(tyr) + 11 L-valyl-tRNA(val) -> 315 ADP + 415 H+ + 315 Pi + thioredoxin + 8 tRNA(ala) + 3 tRNA(asn) + 7 tRNA(asp) + 5 tRNA(cys) + 5 tRNA(gln) + 10 tRNA(glu) + 5 tRNA(gly) + tRNA(his) + 4 tRNA(ile) + 6 tRNA(leu) + 12 tRNA(lys) + 3 tRNA(met) + 9 tRNA(phe) + 3 tRNA(pro) + 7 tRNA(ser) + 4 tRNA(thr) + tRNA(trp) + tRNA(tyr) + 11 tRNA(val)  (cytosol)
   Evidence: PMID 14702039, 15164053, 16097034, 1874447, 1998498, 2176490, 2785919, 3170595 Closed in the default model.

18. MAR05168
   498 ATP + 10 glycyl-tRNA(gly) + 499 H2O + 11 L-alanyl-tRNA(ala) + 9 L-arginyl-tRNA(arg) + 4 L-asparaginyl-tRNA(asn) + 12 L-aspartyl-tRNA(asp) + 3 L-cysteinyl-tRNA(cys) + 10 L-glutaminyl-tRNA(gln) + 6 L-glutamyl-tRNA(glu) + 3 L-histidyl-tRNA(his) + 9 L-isoleucyl-tRNA(ile) + 15 L-leucyl-tRNA(leu) + 11 L-lysyl-tRNA(lys) + 4 L-methionyl-tRNA(met) + 6 L-phenylalanyl-tRNA(phe) + 12 L-prolyl-tRNA(pro) + 8 L-seryl-tRNA(ser) + 12 L-threonyl-tRNA(thr) + 2 L-tryptophanyl-tRNA(trp) + 2 L-tyrosyl-tRNA(tyr) + 17 L-valyl-tRNA(val) -> 498 ADP + 666 H+ + mitothioredoxin + 498 Pi + 11 tRNA(ala) + 9 tRNA(arg) + 4 tRNA(asn) + 12 tRNA(asp) + 3 tRNA(cys) + 10 tRNA(gln) + 6 tRNA(glu) + 10 tRNA(gly) + 3 tRNA(his) + 9 tRNA(ile) + 15 tRNA(leu) + 11 tRNA(lys) + 4 tRNA(met) + 6 tRNA(phe) + 12 tRNA(pro) + 8 tRNA(ser) + 12 tRNA(thr) + 2 tRNA(trp) + 2 tRNA(tyr) + 17 tRNA(val)  (cytosol)
   Evidence: PMID 10591208, 12032145, 12080052, 15461802, 15489334, 16195549 Closed in the default model.

19. MAR05169
   855 ATP + 21 glycyl-tRNA(gly) + 856 H2O + 21 L-alanyl-tRNA(ala) + 20 L-arginyl-tRNA(arg) + 11 L-asparaginyl-tRNA(asn) + 10 L-aspartyl-tRNA(asp) + 5 L-cysteinyl-tRNA(cys) + 17 L-glutaminyl-tRNA(gln) + 22 L-glutamyl-tRNA(glu) + 6 L-histidyl-tRNA(his) + 10 L-isoleucyl-tRNA(ile) + 31 L-leucyl-tRNA(leu) + 19 L-lysyl-tRNA(lys) + 12 L-methionyl-tRNA(met) + 6 L-phenylalanyl-tRNA(phe) + 12 L-prolyl-tRNA(pro) + 20 L-seryl-tRNA(ser) + 12 L-threonyl-tRNA(thr) + 5 L-tryptophanyl-tRNA(trp) + 4 L-tyrosyl-tRNA(tyr) + 21 L-valyl-tRNA(val) -> 855 ADP + 1147 H+ + 855 Pi + STAR + 21 tRNA(ala) + 20 tRNA(arg) + 11 tRNA(asn) + 10 tRNA(asp) + 5 tRNA(cys) + 17 tRNA(gln) + 22 tRNA(glu) + 21 tRNA(gly) + 6 tRNA(his) + 10 tRNA(ile) + 31 tRNA(leu) + 19 tRNA(lys) + 12 tRNA(met) + 6 tRNA(phe) + 12 tRNA(pro) + 20 tRNA(ser) + 12 tRNA(thr) + 5 tRNA(trp) + 4 tRNA(tyr) + 21 tRNA(val)  (cytosol) Closed in the default model.

20. MAR05170
   579 ATP + 13 glycyl-tRNA(gly) + 580 H2O + 10 L-alanyl-tRNA(ala) + 4 L-arginyl-tRNA(arg) + 3 L-asparaginyl-tRNA(asn) + 9 L-aspartyl-tRNA(asp) + 8 L-cysteinyl-tRNA(cys) + 4 L-glutaminyl-tRNA(gln) + 11 L-glutamyl-tRNA(glu) + 3 L-histidyl-tRNA(his) + 12 L-isoleucyl-tRNA(ile) + 28 L-leucyl-tRNA(leu) + 11 L-lysyl-tRNA(lys) + 4 L-methionyl-tRNA(met) + 5 L-phenylalanyl-tRNA(phe) + 19 L-prolyl-tRNA(pro) + 20 L-seryl-tRNA(ser) + 10 L-threonyl-tRNA(thr) + 3 L-tryptophanyl-tRNA(trp) + 4 L-tyrosyl-tRNA(tyr) + 12 L-valyl-tRNA(val) -> 579 ADP + GM2A + 767 H+ + 579 Pi + 10 tRNA(ala) + 4 tRNA(arg) + 3 tRNA(asn) + 9 tRNA(asp) + 8 tRNA(cys) + 4 tRNA(gln) + 11 tRNA(glu) + 13 tRNA(gly) + 3 tRNA(his) + 12 tRNA(ile) + 28 tRNA(leu) + 11 tRNA(lys) + 4 tRNA(met) + 5 tRNA(phe) + 19 tRNA(pro) + 20 tRNA(ser) + 10 tRNA(thr) + 3 tRNA(trp) + 4 tRNA(tyr) + 12 tRNA(val)  (cytosol) Closed in the default model.

21. MAR05171
   975 ATP + 28 glycyl-tRNA(gly) + 976 H2O + 38 L-alanyl-tRNA(ala) + 23 L-arginyl-tRNA(arg) + 5 L-asparaginyl-tRNA(asn) + 14 L-aspartyl-tRNA(asp) + 6 L-cysteinyl-tRNA(cys) + 7 L-glutaminyl-tRNA(gln) + 15 L-glutamyl-tRNA(glu) + 10 L-histidyl-tRNA(his) + 6 L-isoleucyl-tRNA(ile) + 37 L-leucyl-tRNA(leu) + 14 L-lysyl-tRNA(lys) + 14 L-methionyl-tRNA(met) + 10 L-phenylalanyl-tRNA(phe) + 26 L-prolyl-tRNA(pro) + 25 L-seryl-tRNA(ser) + 10 L-threonyl-tRNA(thr) + 3 L-tryptophanyl-tRNA(trp) + 14 L-tyrosyl-tRNA(tyr) + 20 L-valyl-tRNA(val) -> 975 ADP + apocytochrome-C + 1308 H+ + 975 Pi + 38 tRNA(ala) + 23 tRNA(arg) + 5 tRNA(asn) + 14 tRNA(asp) + 6 tRNA(cys) + 7 tRNA(gln) + 15 tRNA(glu) + 28 tRNA(gly) + 10 tRNA(his) + 6 tRNA(ile) + 37 tRNA(leu) + 14 tRNA(lys) + 14 tRNA(met) + 10 tRNA(phe) + 26 tRNA(pro) + 25 tRNA(ser) + 10 tRNA(thr) + 3 tRNA(trp) + 14 tRNA(tyr) + 20 tRNA(val)  (cytosol) Closed in the default model.

22. MAR05172
   1050 ATP + 18 glycyl-tRNA(gly) + 1051 H2O + 22 L-alanyl-tRNA(ala) + 12 L-arginyl-tRNA(arg) + 12 L-asparaginyl-tRNA(asn) + 26 L-aspartyl-tRNA(asp) + 6 L-cysteinyl-tRNA(cys) + 14 L-glutaminyl-tRNA(gln) + 15 L-glutamyl-tRNA(glu) + 9 L-histidyl-tRNA(his) + 12 L-isoleucyl-tRNA(ile) + 39 L-leucyl-tRNA(leu) + 18 L-lysyl-tRNA(lys) + 8 L-methionyl-tRNA(met) + 20 L-phenylalanyl-tRNA(phe) + 15 L-prolyl-tRNA(pro) + 31 L-seryl-tRNA(ser) + 25 L-threonyl-tRNA(thr) + 7 L-tryptophanyl-tRNA(trp) + 13 L-tyrosyl-tRNA(tyr) + 28 L-valyl-tRNA(val) -> 1050 ADP + glycogenin + 1389 H+ + 1050 Pi + 22 tRNA(ala) + 12 tRNA(arg) + 12 tRNA(asn) + 26 tRNA(asp) + 6 tRNA(cys) + 14 tRNA(gln) + 15 tRNA(glu) + 18 tRNA(gly) + 9 tRNA(his) + 12 tRNA(ile) + 39 tRNA(leu) + 18 tRNA(lys) + 8 tRNA(met) + 20 tRNA(phe) + 15 tRNA(pro) + 31 tRNA(ser) + 25 tRNA(thr) + 7 tRNA(trp) + 13 tRNA(tyr) + 28 tRNA(val)  (cytosol)
   Evidence: PMID 10395894, 10721716, 15489334, 8602861, 8661012 Closed in the default model.

23. MAR05174
   1425 ATP + 32 glycyl-tRNA(gly) + 1426 H2O + 34 L-alanyl-tRNA(ala) + 22 L-arginyl-tRNA(arg) + 20 L-asparaginyl-tRNA(asn) + 22 L-aspartyl-tRNA(asp) + 10 L-cysteinyl-tRNA(cys) + 13 L-glutaminyl-tRNA(gln) + 31 L-glutamyl-tRNA(glu) + 16 L-histidyl-tRNA(his) + 25 L-isoleucyl-tRNA(ile) + 38 L-leucyl-tRNA(leu) + 35 L-lysyl-tRNA(lys) + 7 L-methionyl-tRNA(met) + 21 L-phenylalanyl-tRNA(phe) + 20 L-prolyl-tRNA(pro) + 43 L-seryl-tRNA(ser) + 25 L-threonyl-tRNA(thr) + 9 L-tryptophanyl-tRNA(trp) + 17 L-tyrosyl-tRNA(tyr) + 35 L-valyl-tRNA(val) -> 1425 ADP + 1904 H+ + LPL + 1425 Pi + 34 tRNA(ala) + 22 tRNA(arg) + 20 tRNA(asn) + 22 tRNA(asp) + 10 tRNA(cys) + 13 tRNA(gln) + 31 tRNA(glu) + 32 tRNA(gly) + 16 tRNA(his) + 25 tRNA(ile) + 38 tRNA(leu) + 35 tRNA(lys) + 7 tRNA(met) + 21 tRNA(phe) + 20 tRNA(pro) + 43 tRNA(ser) + 25 tRNA(thr) + 9 tRNA(trp) + 17 tRNA(tyr) + 35 tRNA(val)  (cytosol) Closed in the default model.

24. PROTEIN_BS
   0.6 alanine + 0.377 arginine + 0.2881 asparagine + 0.359 aspartate + 0.145 cysteine + 0.386 glutamate + 0.322 glutamine + 0.538 glycine + 0.143 histidine + 0.324 isoleucine + 0.564 leucine + 0.57 lysine + 0.138 methionine + 0.219 phenylalanine + 0.313 proline + 0.43 serine + 0.386 threonine + 0.044 tryptophan + 0.182 tyrosine + 0.416 valine -> [protein]  (cytosol) Closed in the default model.

Genes: ALB, SERPINA3, SERPINA1, APOB, APOC1, APOC2, APOC3, FGA, PLG, F2, TFRC, APOE, BMP1